KBase model GCF_000007565.2: Glycerophospholipid metabolism
Organism: Pseudomonas putida KT2440
105 reactions and 21 genes.
The model file names no subsystems; reactions are grouped by the subsystem or pathway that their identifiers have in BiGG, VMH, KEGG or MetaCyc, so a group may be only a fragment of its pathway.

- H2O + 1-Acyl-sn-glycero-3-phosphoethanolamine hexadec-9-enoyl <-> H+ + Glycerophosphoethanolamine + hexadecenoate in the cytosol. Lysophospholipase L1 (2-acylglycerophosphoethanolamine, n-C16:1) (periplasm) (EC 3.1.1.5), encoded by PP_4551 and PP_5161.
- H2O + 2-Acyl-sn-glycero-3-phosphoethanolamine dodecanoyl <-> H+ + Glycerophosphoethanolamine + ddca in the cytosol. Lysophospholipase L2 (2-acylglycerophosphoethanolamine, n-C12:0) (EC 3.1.1.5), encoded by PP_4551 and PP_5161.
- H2O + L-2-Lysophosphatidylethanolamine <-> H+ + Glycerophosphoethanolamine + octadecenoate in the cytosol. Lysophospholipase L1 (2-acylglycerophosphoethanolamine, n-C18:1) (periplasm) (EC 3.1.1.5), encoded by PP_4551 and PP_5161.
- H2O + 2-Acyl-sn-glycero-3-phosphoethanolamine (n-C16:0) <-> H+ + Palmitate + Glycerophosphoethanolamine in the cytosol. Lysophospholipase L2 (2-acylglycerophosphoethanolamine, n-C16:0) (EC 3.1.1.5), encoded by PP_4551 and PP_5161.
- H2O + 1-hexadecanoyl-sn-glycerol 3-phosphate <-> 2 H+ + Glycerol-3-phosphate + Palmitate in the cytosol. Lysophospholipase L1 (2-acylglycerophosphotidate, n-C16:0) (periplasm) (EC 3.1.1.5), encoded by PP_4551 and PP_5161.
- H2O + 2-dodecanoyl-sn-glycerol 3-phosphate <-> 2 H+ + Glycerol-3-phosphate + ddca in the cytosol. Lysophospholipase L2 (2-acylglycerophosphotidate, n-C12:0) (EC 3.1.1.5), encoded by PP_4551 and PP_5161.
- H2O + 1-dodecanoyl-sn-glycerol 3-phosphate <-> H+ + Glycerol-3-phosphate + ddca in the cytosol. Lysophospholipase L1 (2-acylglycerophosphotidate, n-C12:0) (periplasm) (EC 3.1.1.5), encoded by PP_4551 and PP_5161.
- H2O + 2-octadec-11-enoyl-sn-glycerol 3-phosphate <-> 2 H+ + Glycerol-3-phosphate + octadecenoate in the cytosol. Lysophospholipase L2 (2-acylglycerophosphotidate, n-C18:1) (EC 3.1.1.5), encoded by PP_4551 and PP_5161.
- H2O + 1-octadec-11-enoyl-sn-glycerol 3-phosphate <-> 2 H+ + Glycerol-3-phosphate + octadecenoate in the cytosol. Lysophospholipase L1 (2-acylglycerophosphotidate, n-C18:1) (periplasm) (EC 3.1.1.5), encoded by PP_4551 and PP_5161.
- NADP + Glycerol-3-phosphate <-> NADPH + H+ + Glycerone-phosphate in the cytosol. sn-Glycerol-3-phosphate:NADP+ 2-oxidoreductase (EC 1.1.1.94), encoded by PP_4169.
- NAD + Glycerol-3-phosphate <-> NADH + H+ + Glycerone-phosphate in the cytosol. sn-Glycerol-3-phosphate:NAD+ 2-oxidoreductase (EC 1.1.1.8, 1.1.1.94), encoded by PP_4169.
- FAD + H+ + Glycerol-3-phosphate <-> Glycerone-phosphate + FADH2 in the cytosol. sn-Glycerol-3-phosphate:(acceptor) 2-oxidoreductase (EC 1.1.5.3, 1.1.99.5), encoded by PP_1073.
- H+ + Glycerol-3-phosphate + Octadecanoyl-ACP -> ACP + 1-octadecanoyl-sn-glycerol 3-phosphate in the cytosol. glycerol-3-phosphate acyltransferase (C18:0) (EC 2.3.1.15), encoded by PP_1520 or (PP_1912 and PP_0391).
- H2O + 1-octadecanoyl-sn-glycerol 3-phosphate <-> H+ + Glycerol-3-phosphate + ocdca in the cytosol. Lysophospholipase L1 (2-acylglycerophosphotidate, n-C18:0) (periplasm) (EC 3.1.1.5), encoded by PP_4551 and PP_5161.
- Glycerol-3-phosphate + CDP-1,2-dihexadecanoylglycerol <-> CMP + Phosphatidylglycerophosphate dihexadecanoyl in the cytosol. Phosphatidylglycerol synthase (n-C16:0) (EC 2.7.8.5), encoded by PP_4097.
- H2O + Phosphatidylglycerophosphate dihexadecanoyl -> Phosphate + H+ + Phosphatidylglycerol dihexadecanoyl in the cytosol. phosphatidylglycerol phosphate phosphatase (n-C16:0) (EC 3.1.3.27), encoded by PP_0520.
- Glycerol-3-phosphate + CDP-1,2-dioctadec-11-enoylglycerol <-> CMP + Phosphatidylglycerophosphate dioctadec-11-enoyl in the cytosol. Phosphatidylglycerol synthase (n-C18:1) (EC 2.7.8.5), encoded by PP_4097.
- H2O + Phosphatidylglycerophosphate dioctadec-11-enoyl -> Phosphate + H+ + Phosphatidylglycerol dioctadec-11-enoyl in the cytosol. phosphatidylglycerol phosphate phosphatase (n-C18:1) (EC 3.1.3.27), encoded by PP_0520.
- H2O + 2-octadecanoyl-sn-glycerol 3-phosphate <-> 2 H+ + Glycerol-3-phosphate + ocdca in the cytosol. Lysophospholipase L2 (2-acylglycerophosphotidate, n-C18:0) (EC 3.1.1.5), encoded by PP_4551 and PP_5161.
- H2O + 2-hexadec-9-enoyl-sn-glycerol 3-phosphate <-> 2 H+ + Glycerol-3-phosphate + hexadecenoate in the cytosol. Lysophospholipase L2 (2-acylglycerophosphotidate, n-C16:1) (EC 3.1.1.5), encoded by PP_4551 and PP_5161.
- Glycerol-3-phosphate + Dodecanoyl-ACP -> ACP + 1-dodecanoyl-sn-glycerol 3-phosphate in the cytosol. glycerol-3-phosphate acyltransferase (C12:0) (EC 2.3.1.15), encoded by PP_1520 or (PP_1912 and PP_0391).
- H+ + Dodecanoyl-ACP + 1-dodecanoyl-sn-glycerol 3-phosphate -> ACP + 1,2-didodecanoyl-sn-glycerol 3-phosphate in the cytosol. 1-tetradecanoyl-sn-glycerol 3-phosphate O-acyltransferase (n-C12:0) (EC 2.3.1.51), encoded by PP_0058 and PP_1844 and PP_0923.
- CTP + 1,2-didodecanoyl-sn-glycerol 3-phosphate <-> PPi + H+ + CDP-1,2-didodecanoylglycerol in the cytosol. CDP-diacylglycerol synthetase (n-C12:0) (EC 2.7.7.41), encoded by PP_1596.
- L-Serine + CDP-1,2-didodecanoylglycerol -> CMP + 2 H+ + phosphatidylserine didodecanoyl in the cytosol. Phosphatidylserine syntase (n-C12:0) (EC 2.7.8.8), encoded by PP_4677 and PP_3664.
- 2 H+ + phosphatidylserine didodecanoyl <-> CO2 + phosphatidylethanolamine didodecanoyl in the cytosol. Phosphatidylserine decarboxylase (n-C12:0) (EC 4.1.1.65), encoded by PP_4908.
- Glycerol-3-phosphate + CDP-1,2-didodecanoylglycerol <-> CMP + Phosphatidylglycerophosphate didodecanoyl in the cytosol. Phosphatidylglycerol synthase (n-C12:0) (EC 2.7.8.5), encoded by PP_4097.
- H2O + Phosphatidylglycerophosphate didodecanoyl -> Phosphate + H+ + Phosphatidylglycerol didodecanoyl in the cytosol. phosphatidylglycerol phosphate phosphatase (n-C14:0) (EC 3.1.3.27), encoded by PP_0520.
- ATP + 1,2-Diacyl-sn-glycerol didodecanoyl <-> ADP + 1,2-didodecanoyl-sn-glycerol 3-phosphate in the cytosol. diacylglycerol kinase (n-C12:0) (EC 2.7.1.107), encoded by PP_2973 and PP_1636.
- Glycerol-3-phosphate + CDP-1,2-dioctadecanoylglycerol <-> CMP + Phosphatidylglycerophosphate dioctadecanoyl in the cytosol. Phosphatidylglycerol synthase (n-C18:0) (EC 2.7.8.5), encoded by PP_4097.
- H2O + Phosphatidylglycerophosphate dioctadecanoyl -> Phosphate + H+ + Phosphatidylglycerol dioctadecanoyl in the cytosol. phosphatidylglycerol phosphate phosphatase (n-C18:0) (EC 3.1.3.27), encoded by PP_0520.
- H2O + 2-hexadecanoyl-sn-glycerol 3-phosphate <-> 2 H+ + Glycerol-3-phosphate + Palmitate in the cytosol. Lysophospholipase L2 (2-acylglycerophosphotidate, n-C16:0) (EC 3.1.1.5), encoded by PP_4551 and PP_5161.
- Glycerol-3-phosphate + Myristoyl-ACP -> ACP + 1-tetradecanoyl-sn-glycerol 3-phosphate in the cytosol. glycerol-3-phosphate acyltransferase (C14:0) (EC 2.3.1.15), encoded by PP_1520 or (PP_1912 and PP_0391).
- H+ + Myristoyl-ACP + 1-tetradecanoyl-sn-glycerol 3-phosphate -> ACP + 1,2-ditetradecanoyl-sn-glycerol 3-phosphate in the cytosol. 1-tetradecanoyl-sn-glycerol 3-phosphate O-acyltransferase (n-C14:0) (EC 2.3.1.51), encoded by PP_0058 and PP_1844 and PP_0923.
- CTP + 1,2-ditetradecanoyl-sn-glycerol 3-phosphate <-> PPi + H+ + CDP-1,2-ditetradecanoylglycerol in the cytosol. CDP-diacylglycerol synthetase (n-C14:0) (EC 2.7.7.41), encoded by PP_1596.
- L-Serine + CDP-1,2-ditetradecanoylglycerol -> CMP + 2 H+ + phosphatidylserine ditetradecanoyl in the cytosol. Phosphatidylserine syntase (n-C14:0) (EC 2.7.8.8), encoded by PP_4677 and PP_3664.
- 2 H+ + phosphatidylserine ditetradecanoyl <-> CO2 + phosphatidylethanolamine ditetradecanoyl in the cytosol. Phosphatidylserine decarboxylase (n-C14:0) (EC 4.1.1.65), encoded by PP_4908.
- Glycerol-3-phosphate + CDP-1,2-ditetradecanoylglycerol <-> CMP + Phosphatidylglycerophosphate ditetradecanoyl in the cytosol. Phosphatidylglycerol synthase (n-C14:0) (EC 2.7.8.5), encoded by PP_4097.
- H2O + Phosphatidylglycerophosphate ditetradecanoyl -> Phosphate + H+ + Phosphatidylglycerol ditetradecanoyl in the cytosol. phosphatidylglycerol phosphate phosphatase (n-C14:0) (EC 3.1.3.27), encoded by PP_0520.
- ATP + 1,2-Diacyl-sn-glycerol ditetradecanoyl <-> ADP + 1,2-ditetradecanoyl-sn-glycerol 3-phosphate in the cytosol. diacylglycerol kinase (n-C14:0) (EC 2.7.1.107), encoded by PP_2973 and PP_1636.
- H2O + 1-tetradecanoyl-sn-glycerol 3-phosphate <-> H+ + Glycerol-3-phosphate + Myristic acid in the cytosol. Lysophospholipase L1 (2-acylglycerophosphotidate, n-C14:0) (periplasm) (EC 3.1.1.5), encoded by PP_4551 and PP_5161.
- 2 H+ + Glycerol-3-phosphate + Octadecenoyl-ACP -> ACP + 1-octadec-11-enoyl-sn-glycerol 3-phosphate in the cytosol. glycerol-3-phosphate acyltransferase (C18:1) (EC 2.3.1.15), encoded by PP_1520 or (PP_1912 and PP_0391).
- H+ + Octadecenoyl-ACP + 1-octadec-11-enoyl-sn-glycerol 3-phosphate -> ACP + 1,2-dioctadec-11-enoyl-sn-glycerol 3-phosphate in the cytosol. 1-octadec-7-enoyl-sn-glycerol 3-phosphate O-acyltransferase (n-C18:1) (EC 2.3.1.51), encoded by PP_0058 and PP_1844 and PP_0923.
- ATP + 1,2-Diacyl-sn-glycerol dioctadec-11-enoyl <-> ADP + 1,2-dioctadec-11-enoyl-sn-glycerol 3-phosphate in the cytosol. diacylglycerol kinase (n-C18:1) (EC 2.7.1.107), encoded by PP_2973 and PP_1636.
- CTP + 1,2-dioctadec-11-enoyl-sn-glycerol 3-phosphate <-> PPi + H+ + CDP-1,2-dioctadec-11-enoylglycerol in the cytosol. CDP-diacylglycerol synthetase (n-C18:1) (EC 2.7.7.41), encoded by PP_1596.
- L-Serine + CDP-1,2-dioctadec-11-enoylglycerol -> CMP + 2 H+ + phosphatidylserine dioctadec-11-enoyl in the cytosol. Phosphatidylserine syntase (n-C18:1) (EC 2.7.8.8), encoded by PP_4677 and PP_3664.
- 2 H+ + phosphatidylserine dioctadec-11-enoyl <-> CO2 + phosphatidylethanolamine dioctadec-11-enoyl in the cytosol. Phosphatidylserine decarboxylase (n-C18:1) (EC 4.1.1.65), encoded by PP_4908.
- Glycerol-3-phosphate + CDP-1,2-ditetradec-7-enoylglycerol <-> CMP + Phosphatidylglycerophosphate ditetradec-7-enoyl in the cytosol. Phosphatidylglycerol synthase (n-C14:1) (EC 2.7.8.5), encoded by PP_4097.
- H2O + Phosphatidylglycerophosphate ditetradec-7-enoyl -> Phosphate + H+ + Phosphatidylglycerol ditetradec-7-enoyl in the cytosol. phosphatidylglycerol phosphate phosphatase (n-C14:1) (EC 3.1.3.27), encoded by PP_0520.
- H2O + 2-tetradecanoyl-sn-glycerol 3-phosphate <-> 2 H+ + Glycerol-3-phosphate + Myristic acid in the cytosol. Lysophospholipase L2 (2-acylglycerophosphotidate, n-C14:0) (EC 3.1.1.5), encoded by PP_4551 and PP_5161.
- 2 H+ + Glycerol-3-phosphate + Tetradecenoyl-ACP -> ACP + 1-tetradec-7-enoyl-sn-glycerol 3-phosphate in the cytosol. glycerol-3-phosphate acyltransferase (C14:1) (EC 2.3.1.15), encoded by PP_1520 or (PP_1912 and PP_0391).
- H2O + 1-tetradec-7-enoyl-sn-glycerol 3-phosphate -> 2 H+ + Glycerol-3-phosphate + tetradecenoate in the cytosol. Lysophospholipase L1 (2-acylglycerophosphotidate, n-C14:1) (periplasm) (EC 3.1.1.5), encoded by PP_4551 and PP_5161.
- 2 H+ + Glycerol-3-phosphate + Hexadecenoyl-ACP -> ACP + 1-hexadec-9-enoyl-sn-glycerol 3-phosphate in the cytosol. glycerol-3-phosphate acyltransferase (C16:1) (EC 2.3.1.15), encoded by PP_1520 or (PP_1912 and PP_0391).
- H+ + Hexadecenoyl-ACP + 1-hexadec-9-enoyl-sn-glycerol 3-phosphate -> ACP + 1,2-dihexadec-9-enoyl-sn-glycerol 3-phosphate in the cytosol. 1-hexadec-7-enoyl-sn-glycerol 3-phosphate O-acyltransferase (n-C16:1) (EC 2.3.1.51), encoded by PP_0058 and PP_1844 and PP_0923.
- CTP + 1,2-dihexadec-9-enoyl-sn-glycerol 3-phosphate <-> PPi + H+ + CDP-1,2-dihexadec-9-enoylglycerol in the cytosol. CDP-diacylglycerol synthetase (n-C16:1) (EC 2.7.7.41), encoded by PP_1596.
- L-Serine + CDP-1,2-dihexadec-9-enoylglycerol -> CMP + 2 H+ + phosphatidylserine dihexadec-9-enoyl in the cytosol. Phosphatidylserine syntase (n-C16:1) (EC 2.7.8.8), encoded by PP_4677 and PP_3664.
- 2 H+ + phosphatidylserine dihexadec-9-enoyl <-> CO2 + phosphatidylethanolamine dihexadec-9enoyl in the cytosol. Phosphatidylserine decarboxylase (n-C16:1) (EC 4.1.1.65), encoded by PP_4908.
- Glycerol-3-phosphate + CDP-1,2-dihexadec-9-enoylglycerol <-> CMP + Phosphatidylglycerophosphate dihexadec-9-enoyl in the cytosol. Phosphatidylglycerol synthase (n-C16:1) (EC 2.7.8.5), encoded by PP_4097.
- H2O + Phosphatidylglycerophosphate dihexadec-9-enoyl -> Phosphate + H+ + Phosphatidylglycerol dihexadec-9-enoyl in the cytosol. phosphatidylglycerol phosphate phosphatase (n-C16:1) (EC 3.1.3.27), encoded by PP_0520.
- ATP + 1,2-Diacyl-sn-glycerol dihexadec-9-enoyl <-> ADP + 1,2-dihexadec-9-enoyl-sn-glycerol 3-phosphate in the cytosol. diacylglycerol kinase (n-C16:1) (EC 2.7.1.107), encoded by PP_2973 and PP_1636.
- H2O + 1-hexadec-9-enoyl-sn-glycerol 3-phosphate <-> 2 H+ + Glycerol-3-phosphate + hexadecenoate in the cytosol. Lysophospholipase L1 (2-acylglycerophosphotidate, n-C16:1) (periplasm) (EC 3.1.1.5), encoded by PP_4551 and PP_5161.
- 2 H+ + Glycerol-3-phosphate + Palmitoyl-ACP -> ACP + 1-hexadecanoyl-sn-glycerol 3-phosphate in the cytosol. glycerol-3-phosphate acyltransferase (C16:0) (EC 2.3.1.15), encoded by PP_1520 or (PP_1912 and PP_0391).
- H+ + Palmitoyl-ACP + 1-hexadecanoyl-sn-glycerol 3-phosphate -> ACP + 1,2-dihexadecanoyl-sn-glycerol 3-phosphate in the cytosol. 1-hexadecanoyl-sn-glycerol 3-phosphate O-acyltransferase (n-C16:0) (EC 2.3.1.51), encoded by PP_0058 and PP_1844 and PP_0923.
- ATP + 1,2-Diacyl-sn-glycerol dihexadecanoyl <-> ADP + 1,2-dihexadecanoyl-sn-glycerol 3-phosphate in the cytosol. diacylglycerol kinase (n-C16:0) (EC 2.7.1.107), encoded by PP_2973 and PP_1636.
- CTP + 1,2-dihexadecanoyl-sn-glycerol 3-phosphate <-> PPi + H+ + CDP-1,2-dihexadecanoylglycerol in the cytosol. CDP-diacylglycerol synthetase (n-C16:0) (EC 2.7.7.41), encoded by PP_1596.
- L-Serine + CDP-1,2-dihexadecanoylglycerol -> CMP + 2 H+ + phosphatidylserine dihexadecanoyl in the cytosol. Phosphatidylserine syntase (n-C16:0) (EC 2.7.8.8), encoded by PP_4677 and PP_3664.
- 2 H+ + phosphatidylserine dihexadecanoyl <-> CO2 + phosphatidylethanolamine dihexadecanoyl in the cytosol. Phosphatidylserine decarboxylase (n-C16:0) (EC 4.1.1.65), encoded by PP_4908.
- H2O + 1-Acyl-sn-glycero-3-phosphoglycerol hexadec-9-enoyl <-> H+ + Glycerophosphoglycerol + hexadecenoate in the cytosol. Lysophospholipase L1 (2-acylglycerophosphoglycerol, n-C16:1) (periplasm) (EC 3.1.1.5), encoded by PP_4551 and PP_5161.
- H2O + Glycerophosphoglycerol -> H+ + Glycerol-3-phosphate + Glycerol in the cytosol. Glycerophosphodiester phosphodiesterase (Glycerophosphoglycerol) (EC 3.1.4.46), encoded by PP_2152.
- H2O + 2-Acyl-sn-glycero-3-phosphoglycerol dodecanoyl <-> H+ + ddca + Glycerophosphoglycerol in the cytosol. Lysophospholipase L2 (2-acylglycerophosphoglycerol, n-C12:0) (EC 3.1.1.5), encoded by PP_4551 and PP_5161.
- H2O + 1-Acyl-sn-glycero-3-phosphoethanolamine dodecanoyl <-> H+ + Glycerophosphoethanolamine + ddca in the cytosol. Lysophospholipase L1 (2-acylglycerophosphoethanolamine, n-C12:0) (periplasm) (EC 3.1.1.5), encoded by PP_4551 and PP_5161.
- H2O + 2-Acyl-sn-glycero-3-phosphoethanolamine octadec-11-enoyl <-> H+ + Glycerophosphoethanolamine + octadecenoate in the cytosol. Lysophospholipase L2 (2-acylglycerophosphoethanolamine, n-C18:1) (EC 3.1.1.5), encoded by PP_4551 and PP_5161.
- H2O + 2-Acyl-sn-glycero-3-phosphoethanolamine tetradecanoyl <-> H+ + Glycerophosphoethanolamine + Myristic acid in the cytosol. Lysophospholipase L2 (2-acylglycerophosphoethanolamine, n-C14:0) (EC 3.1.1.5), encoded by PP_4551 and PP_5161.
- H2O + 2-Acyl-sn-glycero-3-phosphoethanolamine (n-C18:0) <-> H+ + Glycerophosphoethanolamine + ocdca in the cytosol. Lysophospholipase L2 (2-acylglycerophosphoethanolamine, n-C18:0) (EC 3.1.1.5), encoded by PP_4551 and PP_5161.
- H2O + 1-Acyl-sn-glycero-3-phosphoethanolamine tetradecanoyl <-> H+ + Glycerophosphoethanolamine + Myristic acid in the cytosol. Lysophospholipase L1 (2-acylglycerophosphoethanolamine, n-C14:0) (periplasm) (EC 3.1.1.5), encoded by PP_4551 and PP_5161.
- H2O + Glycerophosphoethanolamine -> H+ + Glycerol-3-phosphate + Aminoethanol in the cytosol. sn-Glycero-3-phosphoethanolamine glycerophosphohydrolase (EC 3.1.4.2, 3.1.4.46), encoded by PP_2152.
- Aminoethanol -> NH3 + Acetaldehyde in the cytosol. ethanolamine ammonia-lyase (acetaldehyde-forming) (EC 4.3.1.7), encoded by PP_0543 or PP_0542.
- H2O + 1-Acyl-sn-glycero-3-phosphoethanolamine hexadecanoyl <-> H+ + Palmitate + Glycerophosphoethanolamine in the cytosol. Lysophospholipase L1 (2-acylglycerophosphoethanolamine, n-C16:0) (periplasm) (EC 3.1.1.5), encoded by PP_4551 and PP_5161.
- H2O + 1-Acyl-sn-glycero-3-phosphoglycerol hexadecanoyl <-> H+ + Palmitate + Glycerophosphoglycerol in the cytosol. Lysophospholipase L1 (2-acylglycerophosphoglycerol, n-C16:0) (periplasm) (EC 3.1.1.5), encoded by PP_4551 and PP_5161.
- H2O + 2-Acyl-sn-glycero-3-phosphoglycerol hexadecanoyl <-> H+ + Palmitate + Glycerophosphoglycerol in the cytosol. Lysophospholipase L2 (2-acylglycerophosphoglycerol, n-C16:0) (EC 3.1.1.5), encoded by PP_4551 and PP_5161.
- H2O + 1-Acyl-sn-glycero-3-phosphoglycerol octadecanoyl <-> H+ + ocdca + Glycerophosphoglycerol in the cytosol. Lysophospholipase L1 (2-acylglycerophosphoglycerol, n-C18:0) (periplasm) (EC 3.1.1.5), encoded by PP_4551 and PP_5161.
- H2O + 2-Acyl-sn-glycero-3-phosphoglycerol octadecanoyl <-> H+ + ocdca + Glycerophosphoglycerol in the cytosol. Lysophospholipase L2 (2-acylglycerophosphoglycerol, n-C18:0) (EC 3.1.1.5), encoded by PP_4551 and PP_5161.
- H2O + 1-Acyl-sn-glycero-3-phosphoglycerol tetradec-7-enoyl <-> H+ + Glycerophosphoglycerol + tetradecenoate in the cytosol. Lysophospholipase L1 (2-acylglycerophosphoglycerol, n-C14:1) (periplasm) (EC 3.1.1.5), encoded by PP_4551 and PP_5161.
- H2O + 2-Acyl-sn-glycero-3-phosphoglycerol tetradecanoyl <-> H+ + Glycerophosphoglycerol + Myristic acid in the cytosol. Lysophospholipase L2 (2-acylglycerophosphoglycerol, n-C14:0) (EC 3.1.1.5), encoded by PP_4551 and PP_5161.
- H2O + 2-Acyl-sn-glycero-3-phosphoglycerol octadec-11-enoyl <-> H+ + Glycerophosphoglycerol + octadecenoate in the cytosol. Lysophospholipase L2 (2-acylglycerophosphoglycerol, n-C18:1) (EC 3.1.1.5), encoded by PP_4551 and PP_5161.
- H2O + 1-Acyl-sn-glycero-3-phosphoglycerol dodecanoyl <-> H+ + ddca + Glycerophosphoglycerol in the cytosol. Lysophospholipase L1 (2-acylglycerophosphoglycerol, n-C12:0) (periplasm) (EC 3.1.1.5), encoded by PP_4551 and PP_5161.
- H2O + 1-Acyl-sn-glycero-3-phosphoglycerol tetradecanoyl <-> H+ + Glycerophosphoglycerol + Myristic acid in the cytosol. Lysophospholipase L1 (2-acylglycerophosphoglycerol, n-C14:0) (periplasm) (EC 3.1.1.5), encoded by PP_4551 and PP_5161.
- H2O + 1-Acyl-sn-glycero-3-phosphoglycerol octadec-11-enoyl <-> H+ + Glycerophosphoglycerol + octadecenoate in the cytosol. Lysophospholipase L1 (2-acylglycerophosphoglycerol, n-C18:1) (periplasm) (EC 3.1.1.5), encoded by PP_4551 and PP_5161.
- H2O + 2-Acyl-sn-glycero-3-phosphoglycerol hexadec-9-enoyl <-> H+ + Glycerophosphoglycerol + hexadecenoate in the cytosol. Lysophospholipase L2 (2-acylglycerophosphoglycerol, n-C16:1) (EC 3.1.1.5), encoded by PP_4551 and PP_5161.
- H2O + 2-Acyl-sn-glycero-3-phosphoethanolamine hexadec-9-enoyl <-> H+ + Glycerophosphoethanolamine + hexadecenoate in the cytosol. Lysophospholipase L2 (2-acylglycerophosphoethanolamine, n-C16:1) (EC 3.1.1.5), encoded by PP_4551 and PP_5161.
- H2O + 1-Acyl-sn-glycero-3-phosphoethanolamine tetradec-7-enoyl <-> H+ + Glycerophosphoethanolamine + tetradecenoate in the cytosol. Lysophospholipase L1 (2-acylglycerophosphoethanolamine, n-C14:1) (periplasm) (EC 3.1.1.5), encoded by PP_4551 and PP_5161.
- H+ + Tetradecenoyl-ACP + 1-tetradec-7-enoyl-sn-glycerol 3-phosphate -> ACP + 1,2-ditetradec-7-enoyl-sn-glycerol 3-phosphate in the cytosol. 1-tetradec-7-enoyl-sn-glycerol 3-phosphate O-acyltransferase (n-C14:1) (EC 2.3.1.51), encoded by PP_0058 and PP_1844 and PP_0923.
- ATP + 1,2-Diacyl-sn-glycerol ditetradec-7-enoyl <-> ADP + 1,2-ditetradec-7-enoyl-sn-glycerol 3-phosphate in the cytosol. diacylglycerol kinase (n-C14:1) (EC 2.7.1.107), encoded by PP_2973 and PP_1636.
- CTP + 1,2-ditetradec-7-enoyl-sn-glycerol 3-phosphate <-> PPi + H+ + CDP-1,2-ditetradec-7-enoylglycerol in the cytosol. CDP-diacylglycerol synthetase (n-C14:1) (EC 2.7.7.41), encoded by PP_1596.
- L-Serine + CDP-1,2-ditetradec-7-enoylglycerol -> CMP + 2 H+ + phosphatidylserine ditetradec-7-enoyl in the cytosol. Phosphatidylserine syntase (n-C14:1) (EC 2.7.8.8), encoded by PP_4677 and PP_3664.
- 2 H+ + phosphatidylserine ditetradec-7-enoyl <-> CO2 + phosphatidylethanolamine ditetradec-7-enoyl in the cytosol. Phosphatidylserine decarboxylase (n-C14:1) (EC 4.1.1.65), encoded by PP_4908.
- 2 H+ + Octadecanoyl-ACP + 1-octadecanoyl-sn-glycerol 3-phosphate -> ACP + 1,2-dioctadecanoyl-sn-glycerol 3-phosphate in the cytosol. 1-octadecanoyl-sn-glycerol 3-phosphate O-acyltransferase (n-C18:0) (EC 2.3.1.51), encoded by PP_0058 and PP_1844 and PP_0923.
- CTP + 1,2-dioctadecanoyl-sn-glycerol 3-phosphate <-> PPi + H+ + CDP-1,2-dioctadecanoylglycerol in the cytosol. CDP-diacylglycerol synthetase (n-C18:0) (EC 2.7.7.41), encoded by PP_1596.
- L-Serine + CDP-1,2-dioctadecanoylglycerol -> CMP + 2 H+ + phosphatidylserine dioctadecanoyl in the cytosol. Phosphatidylserine syntase (n-C18:0) (EC 2.7.8.8), encoded by PP_4677 and PP_3664.
- 2 H+ + phosphatidylserine dioctadecanoyl <-> CO2 + phosphatidylethanolamine dioctadecanoyl in the cytosol. Phosphatidylserine decarboxylase (n-C18:0) (EC 4.1.1.65), encoded by PP_4908.
- ATP + 1,2-Diacyl-sn-glycerol dioctadecanoyl <-> ADP + 1,2-dioctadecanoyl-sn-glycerol 3-phosphate in the cytosol. diacylglycerol kinase (n-C18:0) (EC 2.7.1.107), encoded by PP_2973 and PP_1636.
- H2O + Glycerophosphocholine -> H+ + Glycerol-3-phosphate + Choline in the cytosol. sn-Glycero-3-phosphocholine glycerophosphohydrolase (EC 3.1.4.2, 3.1.4.46), encoded by PP_2152.
- H2O + 2-Acyl-sn-glycero-3-phosphoglycerol tetradec-7-enoyl -> H+ + Glycerophosphoglycerol + tetradecenoate in the cytosol. Lysophospholipase L2 (2-acylglycerophosphoglycerol, n-C14:1) (EC 3.1.1.5), encoded by PP_4551 and PP_5161.
- H2O + 2-Acyl-sn-glycero-3-phosphoethanolamine tetradec-7-enoyl -> H+ + Glycerophosphoethanolamine + tetradecenoate in the cytosol. Lysophospholipase L2 (2-acylglycerophosphoethanolamine, n-C14:1) (EC 3.1.1.5), encoded by PP_4551 and PP_5161.
- H2O + H+ + L-2-Lysophosphatidylethanolamine -> Glycerophosphoethanolamine + ocdca in the cytosol. Lysophospholipase L1 (2-acylglycerophosphoethanolamine, n-C18:0) (periplasm) (EC 3.1.1.5), encoded by PP_4551 and PP_5161.
- H2O + 2-tetradec-7-enoyl-sn-glycerol 3-phosphate -> 2 H+ + Glycerol-3-phosphate + tetradecenoate in the cytosol. Lysophospholipase L2 (2-acylglycerophosphotidate, n-C14:1) (EC 3.1.1.5), encoded by PP_4551 and PP_5161.